A KEGG organism pathway
Organism: Escherichia coli O103:H2 12009 (EHEC) (Prokaryotes > Bacteria > Enterobacteria > Escherichia)
Projected from a reference pathway through KEGG orthologs, so not all of it need apply to this organism.

Reactions:
- L-Tyrosine <=> 3-(4-Hydroxyphenyl)pyruvate. L-Tyrosine + 2-Oxoglutarate <=> 3-(4-Hydroxyphenyl)pyruvate + L-Glutamate (R00734, EC 2.6.1.1, 2.6.1.57, 2.6.1.9). Catalysed by aspartate aminotransferase: aspC (ECO103_0973); histidinol-phosphate aminotransferase: hisC (ECO103_2500); aromatic-amino-acid transaminase: tyrB (ECO103_4803).
- Prephenate => 3-(4-Hydroxyphenyl)pyruvate. Prephenate + NAD+ <=> 3-(4-Hydroxyphenyl)pyruvate + CO2 + NADH + H+ (R01728, EC 1.3.1.12). Catalysed by chorismate mutase / prephenate dehydrogenase: tyrA (ECO103_3174).

Name of this pathway: Novobiocin biosynthesis - Escherichia coli O103:H2 12009 (EHEC)
KEGG pathway eoh00401
Class: Metabolism > Biosynthesis of other secondary metabolites
